Fructose and mannose metabolism in an organism or community that the file does not name
Subsystem of SRR9274656.asm1 (Gibbons-Lab/2021_microbiome_course_data), a genome-scale metabolic model of an organism or community that the file does not name. It holds 8 reactions and 8 genes.
The model file names no subsystems; reactions are grouped by the subsystem or pathway that their identifiers have in BiGG, VMH, KEGG or MetaCyc, so a group may be only a fragment of its pathway.

reaction | equation | compartment | EC | gene rule | PMID
A6PAG | ATP + D-Galactose -> ADP + D-Galactose 6-phosphate + H+ | cytosol | - | k141_30_176 | -
A6PAG2 | ATP + Beta D-Galactose -> ADP + D-Galactose 6-phosphate + H+ | cytosol | - | k141_30_176 | -
CD6P | CTP + D-Fructose 6-phosphate -> CDP + D-Fructose 1,6-bisphosphate + H+ | cytosol | - | k141_34_70 | -
D Fructose 1 phosphate D glyceraldehyde 3 phosphate lyase | D-Fructose 1-phosphate <-> Dihydroxyacetone phosphate + D-Glyceraldehyde | cytosol | 4.1.2.13 | k141_41_71 | -
ID6P | D-Fructose 6-phosphate + ITP -> D-Fructose 1,6-bisphosphate + H+ + IDP | cytosol | - | k141_34_70 | -
Mannose 1 phosphate guanylyltransferase | GTP + H+ + D-Mannose 1-phosphate -> GDP-D-mannose + Diphosphate | cytosol | 2.7.7.13 | k141_10_234 or k141_13_45 or k141_28_564 | -
D sorbitol dehydrogenase  D fructose producing | NAD+ + D-Sorbitol -> D-Fructose + H+ + NADH | cytosol | 1.1.1.14, 1.1.1.15 | k141_20_122 or k141_33_32 | -
UTP:D-fructose-6-phosphate 1-phosphotransferase EC:2.7.1.11 | D-Fructose 6-phosphate + UTP -> D-Fructose 1,6-bisphosphate + H+ + UDP | cytosol | - | k141_34_70 | -

Genes: k141_30_176, k141_34_70, k141_41_71, k141_10_234, k141_13_45, k141_28_564, k141_20_122, k141_33_32